folate polyglutamylation in an organism or community that the file does not name
Subsystem of HS (PaulineGHG/aucomana), a genome-scale metabolic model of an organism or community that the file does not name. It holds 5 reactions and 3 genes.

reaction | equation | compartment | EC | gene rule | PMID
tetrahydrofolate synthase/dihydrofolate synthase | ATP + a tetrahydrofolate + L-glutamate -> a tetrahydrofolate + ADP + phosphate | cytosol | - | EcHS_A2466 | -
Formate:tetrahydrofolate ligase (ADP-forming) | formate + ATP + a tetrahydrofolate -> ADP + phosphate + an N10-formyltetrahydrofolate | cytosol | - | EcHS_A2218 | -
tetrahydrofolate synthase/dihydrofolate synthase | an N10-formyltetrahydrofolate + L-glutamate + ATP -> an N10-formyltetrahydrofolate + ADP + phosphate | cytosol | - | EcHS_A2466 | -
serine hydroxymethyltransferase | L-serine + a tetrahydrofolate <-> a 5,10-methylenetetrahydrofolate + glycine + H2O | cytosol | - | EcHS_A2704 | -
tetrahydrofolate synthase/dihydrofolate synthase | L-glutamate + ATP + a 5,10-methylenetetrahydrofolate -> a 5,10-methylenetetrahydrofolate + phosphate + ADP | cytosol | - | EcHS_A2466 | -